One subsystem of AGORA2 Bacillus atrophaeus 1942, a genome-scale metabolic model of Bacillus atrophaeus 1942, version 2.01: 15 reactions and 25 genes.

- 1-Pyrroline-5-carboxylate + 2 H2O + NAD+ -> L-glutamate + H+ + NADH in the cytosol. 1-pyrroline-5-carboxylate dehydrogenase (EC 1.5.1.12), encoded by BATR1942_RS19550 or BATR1942_RS02325.
- ATP + L-glutamate + H+ <-> ADP + L-Glutamyl 1-phosphate in the cytosol. ATP:L-glutamate 1-phosphotransferase, encoded by WP_003326871.1 or BATR1942_RS14310.
- ATP + L-glutamate + Ammonium -> ADP + L-glutamine + H+ + phosphate in the cytosol. Glutamine Synthetase (EC 6.3.1.2), encoded by 720555.4.1341_18.peg.
- D-Glutamyl-peptide + L-glutamine <-> 5-L-Glutamyl-D-glutamyl-peptide + Ammonium in the cytosol. L-Glutamine:D-glutamyl-peptide 5-glutamyltransferase, encoded by BATR1942_RS12910 or WP_003327206.1.
- L-glutamine + H2O -> L-glutamate + Ammonium in the cytosol. glutaminase (EC 1.4.1.13, 1.4.7.1, 3.5.1.2, 3.5.1.38, 4.3.3.6, 6.3.4.2, 6.3.5.2, 6.3.5.4, 6.3.5.5), encoded by 720555.4.1064.peg or 720555.4.4068.peg.
- L-glutamate + H+ -> 4-Aminobutanoate + CO2 in the cytosol. Glutamate Decarboxylase (EC 4.1.1.15), encoded by AAHT65_RS14735 or BATR1942_RS04905.
- 4-Aminobutanoate + 2-Oxoglutarate -> L-glutamate + Succinic semialdehyde in the cytosol. 4-aminobutyrate transaminase (EC 2.6.1.19), encoded by BATR1942_RS11080 or BATR1942_RS19945.
- L-glutamate + H2O + NAD+ -> 2-Oxoglutarate + H+ + NADH + Ammonium in the cytosol. glutamate dehydrogenase (NAD) (EC 1.4.1.4), encoded by 720555.4.1895_6.peg or 720555.4.480_6.peg.
- 2-Oxoglutarate + D-alanine <-> D-Glutamate + Pyruvate in the cytosol. D-alanine transaminase (EC 2.6.1.21), encoded by BATR1942_RS02415 or WP_003327785.1.
- D-Glutamate <-> 5-Oxo-D-proline + H2O in the cytosol. D-Glutamate hydro-lyase (cyclizing), encoded by BATR1942_RS11110 or WP_003325255.1.
- D-Glutamate <-> L-glutamate in the cytosol. glutamate racemase (EC 5.1.1.3), encoded by 720555.4.2417.peg.
- L-glutamate + H2O + NADP+ <-> 2-Oxoglutarate + H+ + NADPH + Ammonium in the cytosol. glutamate dehydrogenase (NADP) (EC 1.4.1.4), encoded by 720555.4.4052_8.peg.
- 2 L-glutamate + NADP+ <-> 2-Oxoglutarate + L-glutamine + H+ + NADPH in the cytosol. L-Glutamate:NADP+ oxidoreductase (transaminating) (EC 1.4.1.13), encoded by BATR1942_RS07040 and BATR1942_RS07035.
- 2-Oxoglutarate + L-glutamine + H+ + NADH -> 2 L-glutamate + NAD+ in the cytosol. glutamate synthase (NADH2) (EC 1.4.1.13), encoded by 720555.4.1496_2.peg or 720555.4.1497_1.peg.
- L-Glutamate 5-semialdehyde + H2O + NAD+ -> L-glutamate + 2 H+ + NADH in the cytosol. 1-pyrroline-5-carboxylate dehydrogenase (EC 1.5.1.12), encoded by BATR1942_RS02325 or BATR1942_RS19550.

Subsystem: Glutamate metabolism